# Cardiolipin Biosynthesis CL(i-12:0/i-20:0/a-13:0/i-22:0)[rac] (PW555792)

Organism: Mus musculus
Category: Metabolic
Propagated by homology from PW500517

## Reactions among these elements
1. Dihydroxyacetone phosphate + NADH => Glycerol 3-phosphate + NAD; catalyst: Glycerol-3-phosphate dehydrogenase [NAD(+)], cytoplasmic (Gpd1)
2. Isododecanoyl-CoA + Glycerol 3-phosphate => Coenzyme A + LysoPA(i-12:0/0:0); catalyst: Glycerol-3-phosphate acyltransferase
3. LysoPA(i-12:0/0:0) + Isoeicosanoyl-CoA => PA(i-12:0/i-20:0) + Coenzyme A; catalyst: 1-Acyl-sn-glycerol-3-phosphate acyltransferase epsilon
4. Cytidine triphosphate + PA(i-12:0/i-20:0) => Pyrophosphate + CDP-DG(i-12:0/i-20:0); catalyst: Phosphatidate cytidylyltransferase 2
5. CDP-DG(i-12:0/i-20:0) + Glycerol 3-phosphate => PGP(i-12:0/i-20:0) + Cytidine monophosphate; catalyst: CDP-diacylglycerol--glycerol-3-phosphate 3-phosphatidyltransferase, mitochondrial

## Proteins
Glycerol-3-phosphate dehydrogenase [NAD(+)], cytoplasmic (Gpd1, P13707); Glycerol-3-phosphate dehydrogenase [NAD(+)], cytoplasmic (Gpd1, Q5DTS5); 1-Acyl-sn-glycerol-3-phosphate acyltransferase epsilon (Agpat5, Q9D1E8); 1-acyl-sn-glycerol-3-phosphate acyltransferase epsilon (Agpat5, Q8CGN6); Phosphatidate cytidylyltransferase 2 (Cds2, Q99L43); Phosphatidate cytidylyltransferase 2 (Cds2, Q6NSU1); CDP-diacylglycerol--glycerol-3-phosphate 3-phosphatidyltransferase, mitochondrial (Pgs1, Q8BHF7); CDP-diacylglycerol--glycerol-3-phosphate 3-phosphatidyltransferase, mitochondrial (Pgs1, Q8R4R7); Phosphatidylglycerophosphatase and protein-tyrosine phosphatase 1 (Ptpmt1, Q66GT5); Phosphatidylglycerophosphatase and protein-tyrosine phosphatase 1 (Ptpmt1, Q9D622); Glycerol-3-phosphate acyltransferase; Cardiolipin synthase

## Genes in the diagram
Gpam, Crls1

## Metabolites
CDP-DG(a-13:0/i-22:0); CDP-DG(i-12:0/i-20:0); Coenzyme A; Cytidine monophosphate; Cytidine triphosphate; Dihydroxyacetone phosphate; Glycerol 3-phosphate; Hydrogen Ion; Isododecanoyl-CoA; Isoeicosanoyl-CoA; LysoPA(i-12:0/0:0); NAD; NADH; PA(i-12:0/i-20:0); PG(16:0/16:0); PGP(i-12:0/i-20:0); Phosphate; Pyrophosphate; Water

## Description
Cardiolipin (CL) is an important component of the inner mitochondrial membrane where it constitutes about 20% of the total lipid composition. It is essential for the optimal function of numerous enzymes that are involved in mitochondrial energy metabolism (Wikipedia). Cardiolipin biosynthesis occurs mainly in the mitochondria, but there also exists an alternative synthesis route for CDP-diacylglycerol that takes place in the endoplasmic reticulum. This second route may supplement this pathway. All membrane-localized enzymes are coloured dark green in the image. First, dihydroxyacetone phosphate (or glycerone phosphate) from glycolysis is used by the cytosolic enzyme glycerol-3-phosphate dehydrogenase [NAD(+)] to synthesize sn-glycerol 3-phosphate. Second, the mitochondrial outer membrane enzyme glycerol-3-phosphate acyltransferase esterifies an acyl-group to the sn-1 position of sn-glycerol 3-phosphate to form 1-acyl-sn-glycerol 3-phosphate (lysophosphatidic acid or LPA). Third, the enzyme 1-acyl-sn-glycerol-3-phosphate acyltransferase converts LPA into phosphatidic acid (PA or 1,2-diacyl-sn-glycerol 3-phosphate) by esterifying an acyl-group to the sn-2 position of the glycerol backbone. PA is then transferred to the inner mitochondrial membrane to continue cardiolipin synthesis. Fourth, magnesium-dependent phosphatidate cytidylyltransferase catalyzes the conversion of PA into CDP-diacylglycerol. Fifth, CDP-diacylglycerol--glycerol-3-phosphate 3-phosphatidyltransferase synthesizes phosphatidylglycerophosphate (PGP). Sixth, phosphatidylglycerophosphatase and protein-tyrosine phosphatase dephosphorylates PGP to form phosphatidylglycerol (PG). Last, cardiolipin synthase catalyzes the synthesis of cardiolipin by transferring a phosphatidyl group from a second CDP-diacylglycerol to PG. It requires a divalent metal cation cofactor.